Propanoate metabolism in an organism or community that the file does not name
Subsystem of 2014_5_22_model (marichards/methanococcus), a genome-scale metabolic model of an organism or community that the file does not name. It holds 4 reactions and 1 gene.
The model file names no subsystems; reactions are grouped by the subsystem or pathway that their identifiers have in BiGG, VMH, KEGG or MetaCyc, so a group may be only a fragment of its pathway.

1. Propinol adenylate:CoA ligase (AMP-forming) (rxn00675_c0), EC 6.2.1.1, 6.2.1.17
   CoA + Propionyladenylate -> AMP + Propionyl-CoA  (cytosol)
   Genes: mmp0148

2. Propanoate:CoA ligase (ADP-forming) (rxn00669_c0), EC 6.2.1.13
   CoA + ATP + Propionate <-> Phosphate + ADP + Propionyl-CoA  (cytosol)
   Genes: mmp0148

3. Propanoate:CoA ligase (AMP-forming) (rxn00986_c0), EC 6.2.1.1, 6.2.1.17
   PPi + Propionyladenylate -> H + ATP + Propionate  (cytosol)
   Genes: mmp0148

4. Malonyl-CoA:pyruvate carboxyltransferase (rxn00258_c0), EC 2.1.3.1
   Acetyl-CoA + Oxaloacetate -> Pyruvate + Malonyl-CoA  (cytosol)